AGORA2 Enterococcus faecalis OG1RF ATCC 47077: Pyruvate metabolism
Organism: Enterococcus faecalis OG1RF ATCC 47077
16 reactions and 22 genes.

reaction | equation | compartment | EC | gene rule | PMID
ACALD: acetaldehyde dehydrogenase (acetylating) | Acetaldehyde + Coenzyme A + Nicotinamide adenine dinucleotide <=> Acetyl-CoA + proton + Nicotinamide adenine dinucleotide - reduced | cytosol | 1.2.1.10 | 474186.10.peg.617 | -
ACCOACL: Acetyl-CoA:carbon-dioxide ligase (ADP-forming) | Acetyl-CoA + Carboxybiotin-carboxyl-carrier protein => Holocarboxylase (biotin covalent bound to Lys residue of apoC) + Malonyl-CoA | cytosol | 6.4.1.2 | 474186.10.peg.2152 and 474186.10.peg.2151 | -
POR4: Pyruvate-flavodoxin oxidoreductase (EC 1.2.7.-) | Acetyl-CoA + Carbon dioxide + Reduced ferredoxin <=> Coenzyme A + Oxidized ferredoxin + proton + Pyruvate | cytosol | 1.2.7.1 | 474186.10.peg.1910 or 474186.10.peg.1667 | -
PFL: pyruvate formate lyase | Coenzyme A + Pyruvate => Acetyl-CoA + Formate | cytosol | 2.3.1.54 | 474186.10.peg.1305 or 474186.10.peg.1304 | -
PTAr: phosphotransacetylase | Acetyl-CoA + hydrogenphosphate <=> Acetyl phosphate + Coenzyme A | cytosol | 2.3.1.8 | 474186.10.peg.665 | -
ACKr: acetate kinase | Acetate + ATP <=> Acetyl phosphate + ADP | cytosol | 2.7.2.1 | 474186.10.peg.1614 | -
ALCD19: alcohol dehydrogenase (glycerol) | D-Glyceraldehyde + proton + Nicotinamide adenine dinucleotide - reduced <=> Glycerol + Nicotinamide adenine dinucleotide | cytosol | 1.1.1.1 | 474186.10.peg.617 or 474186.10.peg.1325 or 474186.10.peg.1505 or 474186.10.peg.1996 | -
ALCD4: alcohol dehydrogenase (butanol) | butanol + Nicotinamide adenine dinucleotide <=> Butanal + proton + Nicotinamide adenine dinucleotide - reduced | cytosol | 1.1.1.- | 474186.10.peg.138 | -
DHAPT: Dihydroxyacetone phosphotransferase | glycerone + Phosphoenolpyruvate => Dihydroxyacetone phosphate + Pyruvate | cytosol | 2.7.1.121 | 474186.10.peg.1127 or 474186.10.peg.1125 or 474186.10.peg.1126 or 474186.10.peg.1125 | -
MGSA: Methylglyoxal Synthase | Dihydroxyacetone phosphate => methylglyoxal + hydrogenphosphate | cytosol | 4.2.3.3 | 474186.10.peg.655 | -
LGTHL: Lactoylglutathione Lyase | Reduced glutathione + methylglyoxal => (R)-S-lactoylglutathionate(1-) | cytosol | 4.4.1.5 | 474186.10.peg.900 | -
GLYOX: Hydroxyacylglutathione Hydrolase | Water + (R)-S-lactoylglutathionate(1-) => Reduced glutathione + proton + D-lactate | cytosol | 3.1.2.6 | 474186.10.peg.1833 | -
LCADi: Lactaldehyde Dehydrogenase | Water + (S)-lactaldehyde + Nicotinamide adenine dinucleotide => 2 proton + L-lactate + Nicotinamide adenine dinucleotide - reduced | cytosol | 1.2.1.22 | 474186.10.peg.194 | -
L_LACD: L-Lactate dehydrogenase, irreversible | 2 Ferricytochrome c + L-lactate => 2 Ferrocytochrome C + 2 proton + Pyruvate | cytosol | - | 474186.10.peg.195 or 474186.10.peg.368 | -
L_LACD2: L-Lactate dehydrogenase (ubiquinone) | L-lactate + Ubiquinone-8 => Pyruvate + Ubiquinol-8 | cytosol | 1.1.2.3 | 474186.10.peg.195 or 474186.10.peg.368 | -
L_LACD3: L-Lactate dehydrogenase (menaquinone) | L-lactate + Menaquinone 8 => Menaquinol 8 + Pyruvate | cytosol | 1.1.2.3 | 474186.10.peg.195 or 474186.10.peg.368 | -

Genes: 474186.10.peg.617, 474186.10.peg.2152, 474186.10.peg.2151, 474186.10.peg.1614, 474186.10.peg.1325, 474186.10.peg.1505, 474186.10.peg.1996, 474186.10.peg.138, 474186.10.peg.1127, 474186.10.peg.1125, 474186.10.peg.1126, 474186.10.peg.1833, 474186.10.peg.194, 474186.10.peg.900, 474186.10.peg.195, 474186.10.peg.368, 474186.10.peg.655, 474186.10.peg.1305, 474186.10.peg.1304, 474186.10.peg.1910, 474186.10.peg.1667, 474186.10.peg.665